blankName (saracardoso/Metabolic_Models): Starch and sucrose metabolism
Organism: Homo sapiens
38 reactions and 31 genes.

1. MAR04122, EC 1.1.1.22
   H2O + 2 NAD+ + UDP-glucose => 3 H+ + 2 NADH + UDP-glucuronate  (cytosol)
   Genes: UGDH
   Evidence: PMID 9737970, 9850599

2. MAR04837, EC 3.2.1.28
   H2O + trehalose => 2 glucose  (extracellular)
   Genes: TREH or PGGHG
   Evidence: PMID 5125320, 8222277, 8773341, 9427547 Closed in the default model.

3. MAR09727, EC 2.4.1.11
   UDP-glucose => H+ + UDP + glycogen  (cytosol)
   Genes: GYS1 or GYS2 or PPP1R3C or PPP1R3B Closed in the default model.

4. MAR08568, EC 3.2.1.1
   H2O + maltodecaose => fructose + maltononaose  (cytosol)
   Genes: LYZL1 or AMY1B or AMY1C or AMY1A or AMY2B or AMY2A Closed in the default model.

5. MAR08570, EC 3.2.1.1
   2 H2O + maltononaose => 2 fructose + maltoheptaose  (cytosol)
   Genes: LYZL1 or AMY1B or AMY1C or AMY1A or AMY2B or AMY2A Closed in the default model.

6. MAR08572, EC 3.2.1.1
   H2O + maltoheptaose => fructose + maltohexaose  (cytosol)
   Genes: LYZL1 or AMY1B or AMY1C or AMY1A or AMY2B or AMY2A Closed in the default model.

7. MAR08574, EC 3.2.1.1
   H2O + maltohexaose => fructose + maltopentaose  (cytosol)
   Genes: LYZL1 or AMY1B or AMY1C or AMY1A or AMY2B or AMY2A Closed in the default model.

8. MAR08576, EC 3.2.1.1
   H2O + maltopentaose => fructose + maltotetraose  (cytosol)
   Genes: LYZL1 or AMY1B or AMY1C or AMY1A or AMY2B or AMY2A Closed in the default model.

9. MAR08578, EC 3.2.1.1
   H2O + maltotetraose => fructose + maltotriose  (cytosol)
   Genes: LYZL1 or AMY1B or AMY1C or AMY1A or AMY2B or AMY2A

10. MAR08591, EC 3.2.1.20
   H2O + maltotriose => glucose + maltose  (cytosol)
   Genes: GANC or MGAM

11. MAR08582, EC 3.2.1.1
   H2O + maltose => 2 fructose  (cytosol)
   Genes: LYZL1 or AMY1B or AMY1C or AMY1A or AMY2B or AMY2A Closed in the default model.

12. MAR08587, EC 3.2.1.20
   H2O + maltose => 2 glucose  (cytosol)
   Genes: GANC or MGAM Closed in the default model.

13. MAR08580, EC 3.2.1.1
   H2O + maltotriose => fructose + maltose  (cytosol)
   Genes: LYZL1 or AMY1B or AMY1C or AMY1A or AMY2B or AMY2A Closed in the default model.

14. MAR08569, EC 3.2.1.1
   H2O + maltodecaose => glucose + maltononaose  (extracellular)
   Genes: LYZL1 or AMY1B or AMY1C or AMY1A or AMY2B or AMY2A Closed in the default model.

15. MAR08571, EC 3.2.1.1
   2 H2O + maltononaose => 2 glucose + maltoheptaose  (extracellular)
   Genes: LYZL1 or AMY1B or AMY1C or AMY1A or AMY2B or AMY2A Closed in the default model.

16. MAR08573, EC 3.2.1.1
   H2O + maltoheptaose => glucose + maltohexaose  (extracellular)
   Genes: LYZL1 or AMY1B or AMY1C or AMY1A or AMY2B or AMY2A Closed in the default model.

17. MAR08575, EC 3.2.1.1
   H2O + maltohexaose => glucose + maltopentaose  (extracellular)
   Genes: LYZL1 or AMY1B or AMY1C or AMY1A or AMY2B or AMY2A Closed in the default model.

18. MAR08577, EC 3.2.1.1
   H2O + maltopentaose => glucose + maltotetraose  (extracellular)
   Genes: LYZL1 or AMY1B or AMY1C or AMY1A or AMY2B or AMY2A Closed in the default model.

19. MAR08579, EC 3.2.1.1
   H2O + maltotetraose => glucose + maltotriose  (extracellular)
   Genes: LYZL1 or AMY1B or AMY1C or AMY1A or AMY2B or AMY2A Closed in the default model.

20. MAR08581, EC 3.2.1.1
   H2O + maltotriose => glucose + maltose  (extracellular)
   Genes: LYZL1 or AMY1B or AMY1C or AMY1A or AMY2B or AMY2A Closed in the default model.

21. MAR03989, EC 3.2.1.20
   H2O + maltose => 2 glucose  (extracellular)
   Genes: CAPN3 or GAA or GANC or MGAM
   Evidence: PMID 1885588, 2141837, 3128290, 6362728, 7358666 Closed in the default model.

22. MAR08592, EC 3.2.1.20
   H2O + maltotriose => glucose + maltose  (lysosome)
   Genes: GAA

23. MAR08589, EC 3.2.1.20
   H2O + maltose => 2 glucose  (lysosome)
   Genes: GAA

24. MAR08583, EC 3.2.1.3
   8 H2O + starch structure 1 => 8 glucose + starch structure 2  (extracellular)
   Genes: MGAM Closed in the default model.

25. MAR08584, EC 3.2.1.10
   H2O + starch structure 2 => glucose + maltose  (extracellular)
   Genes: SI Closed in the default model.

26. Alpha-Amylase, Extracellular (Glygn2 -> Glygn4), EC 3.2.1.1
   8 H2O + glycogenin G4G7 => 8 glucose + Glycogen, Structure 4 (Glycogenin-1,6-{2[1,4-Glc], [1,4-Glc]})  (extracellular)
   Genes: (SLC7A9 and SLC3A1) or SLC3A2 or AMY1B or AMY1C or AMY1A or AMY2B or AMY2A Closed in the default model.

27. Oligo-1, 6-Glucosidase (Glygn4 -> Glygn5), Extracellular, EC 3.2.1.10
   H2O + Glycogen, Structure 4 (Glycogenin-1,6-{2[1,4-Glc], [1,4-Glc]}) => glucose + Glycogen, Structure 5 (Glycogenin-2[1,4-Glc])  (extracellular)
   Genes: SI Closed in the default model.

28. Alpha, Alpha-Trehalase, EC 3.2.1.28
   H2O + trehalose => 2 glucose  (cytosol)
   Genes: TREH or PGGHG Closed in the default model.

29. UDPglucose Pyrophosphohydrolase, EC 3.6.1.45
   H2O + UDP-glucose => 2 H+ + UMP + glucose-1-phosphate  (extracellular)
   Genes: ENPP3 or ENPP1
   Evidence: PMID 11579996, 11946484, 12429023, 12846830, 1315502, 2822037, 2848456, 3001038, 4403504, 7532398, 7860751, 8001561

30. MAR05395, EC 2.4.1.186
   glycogenin + 8 UDP-glucose => glycogenin G8 + 8 H+ + 8 UDP  (cytosol)
   Genes: GYG2 or GYG1
   Evidence: PMID 12133002, 4475632, 5810070

31. MAR05396, EC 2.4.1.11
   glycogenin G8 + 3 UDP-glucose => glycogenin G11 + 3 H+ + 3 UDP  (cytosol)
   Genes: GYG2 or GYS1 or GYS2 or GYG1
   Evidence: PMID 12133002, 4475632, 5810070

32. MAR05397, EC 2.4.1.18
   glycogenin G11 => glycogenin G4G7  (cytosol)
   Genes: GBE1
   Evidence: PMID 12133002, 4475632, 5810070

33. MAR05398, EC 2.4.1.1
   glycogenin G4G7 + 3 Pi => 3 glucose-1-phosphate + glycogenin G4G4  (cytosol)
   Genes: PYGM or PYGL or PYGB
   Evidence: PMID 12133002, 4475632, 5810070

34. MAR08585, EC 2.7.1.106
   1,3-bisphospho-D-glycerate + glucose-1-phosphate => 3-phospho-D-glycerate + glucose-1,6-bisphosphate  (cytosol)
   Genes: PGM2L1

35. MAR05399, EC 2.4.1.25
   glycogenin G4G4 => glycogenin G7G1  (cytosol)
   Genes: AGL
   Evidence: PMID 12133002, 4475632, 5810070

36. MAR05400, EC 3.2.1.33
   glycogenin G7G1 + H2O => glucose + glycogenin G7  (cytosol)
   Genes: AGL
   Evidence: PMID 12133002, 4475632, 5810070

37. MAR05401, EC 2.4.1.1
   glycogenin G7 + 7 Pi => 7 glucose-1-phosphate + glycogenin  (cytosol)
   Genes: PYGM or PYGL or PYGB
   Evidence: PMID 12133002, 4475632, 5810070

38. Glycogen Debranching Enzyme, EC 3.2.1.33
   glycogenin G4G4 + H2O => glucose + glycogenin G7  (cytosol)
   Genes: AGL
   Evidence: PMID 1374391

Genes: CAPN3, GAA, GANC, MGAM, UGDH, TREH, PGGHG, GYG2, GYG1, GYS1, GYS2, PPP1R3C, PPP1R3B, GBE1, PYGM, PYGL, PYGB, AGL, LYZL1, AMY1B, AMY1C, AMY1A, AMY2B, AMY2A, SI, PGM2L1, SLC7A9, SLC3A1, SLC3A2, ENPP3, ENPP1